Folate biosynthesis in Gallibacterium anatis UMN179
Subsystem of KBase model GCF_000209675.1, a genome-scale metabolic model of Gallibacterium anatis UMN179. It holds 15 reactions and 18 genes.
The model file names no subsystems; reactions are grouped by the subsystem or pathway that their identifiers have in BiGG, VMH, KEGG or MetaCyc, so a group may be only a fragment of its pathway.

reaction | equation | compartment | EC | gene rule | PMID
5,6,7,8-tetrahydrobiopterin:NAD+ oxidoreductase | NADH + H+ + Dihydrobiopterin <=> NAD + Tetrahydrobiopterin | cytosol | 1.5.1.34, 1.6.99.7 | UMN179_RS02895 | -
5,6,7,8-tetrahydrobiopterin:NADP+ oxidoreductase | NADPH + H+ + Dihydrobiopterin <=> NADP + Tetrahydrobiopterin | cytosol | 1.5.1.34 | UMN179_RS02895 | -
chorismate:L-glutamine aminotransferase | L-Glutamine + Chorismate <=> L-Glutamate + ADC | cytosol | 2.6.1.85 | UMN179_RS02780 or UMN179_RS00100 or UMN179_RS02785 | -
7,8-dihydropteroate:L-glutamate ligase (ADP-forming) | ATP + L-Glutamate + Dihydropteroate => ADP + Phosphate + H+ + Dihydrofolate | cytosol | 6.3.2.12, 6.3.2.17 | UMN179_RS00865 | -
Tetrahydrofolate:L-glutamate gamma-ligase (ADP-forming) | ATP + L-Glutamate + Tetrahydrofolate => ADP + Phosphate + H+ + THF-L-glutamate | cytosol | 6.3.2.17 | UMN179_RS00865 | -
4-amino-4-deoxychorismate pyruvate-lyase | ADC => Pyruvate + H+ + ABEE | cytosol | 4.1.3.38 | UMN179_RS02790 | -
2-amino-4-hydroxy-6-hydroxymethyl-7,8-dihydropteridine-diphosphate:4-aminobenzoate 2-amino-4-hydroxydihydropteridine-6-methenyltransferase | ABEE + 2-Amino-4-hydroxy-6-hydroxymethyl-7-8-dihydropteridinediphosphate => PPi + H+ + Dihydropteroate | cytosol | 2.5.1.15 | UMN179_RS01535 | -
2-amino-4-hydroxy-6-hydroxymethyl-7,8-dihydropteridine:4-aminobenzoate 2-amino-4-hydroxydihydropteridine-6-methenyltransferase | ABEE + 6-hydroxymethyl dihydropterin <=> H2O + Dihydropteroate | cytosol | 2.5.1.15 | UMN179_RS01535 | -
GTP 8,9-hydrolase | H2O + GTP => Formamidopyrimidine nucleoside triphosphate | cytosol | 3.5.4.16 | UMN179_RS11035 | -
formamidopyrimidine nucleoside triphosphate amidohydrolase | H2O + Formamidopyrimidine nucleoside triphosphate <=> Formate + H+ + 2,5-Diaminopyrimidine nucleoside triphosphate | cytosol | 3.5.4.16 | UMN179_RS11035 | -
2,5-Diaminopyrimidine nucleoside triphosphate mutase | 2,5-Diaminopyrimidine nucleoside triphosphate <=> 2,5-Diamino-6-(5'-triphosphoryl-3',4'-trihydroxy-2'-oxopentyl)- amino-4-oxopyrimidine | cytosol | 3.5.4.16 | UMN179_RS11035 | -
2-Amino-4-hydroxy-6-(erythro-1,2,3-trihydroxypropyl) dihydropteridine triphosphate hydrolase | 2,5-Diamino-6-(5'-triphosphoryl-3',4'-trihydroxy-2'-oxopentyl)- amino-4-oxopyrimidine => H2O + 7,8-Dihydroneopterin 3'-triphosphate | cytosol | 3.5.4.16 | UMN179_RS11035 | -
2-Amino-4-hydroxy-6-(erythro-1,2,3-trihydroxypropyl) dihydropteridine triphosphate phosphohydrolase (alkaline optimum) | 3 H2O + 7,8-Dihydroneopterin 3'-triphosphate => 3 Phosphate + 3 H+ + Dihydroneopterin | cytosol | 3.1.3.1 | UMN179_RS08985 and UMN179_RS06840 and UMN179_RS02260 and UMN179_RS09675 and UMN179_RS03915 and UMN179_RS05205 and UMN179_RS09705 and UMN179_RS09695 | -
2-amino-4-hydroxy-6-(D-erythro-1,2,3-trihydroxypropyl)-7,8-dihydropteridine glycolaldehyde-lyase | Dihydroneopterin <=> Glycolaldehyde + 6-hydroxymethyl dihydropterin | cytosol | 4.1.2.25 | UMN179_RS11600 | -
ATP:2-amino-4-hydroxy-6-hydroxymethyl-7,8-dihydropteridine 6'-pyrophosphotransferase | ATP + 6-hydroxymethyl dihydropterin <=> AMP + H+ + 2-Amino-4-hydroxy-6-hydroxymethyl-7-8-dihydropteridinediphosphate | cytosol | 2.7.6.3 | UMN179_RS03380 | -